One subsystem of Path2Models BMID000000141241, a genome-scale metabolic model of Deinococcus radiodurans (strain ATCC 13939 / DSM 20539 / JCM 16871 / LMG 4051 / NBRC 15346 / NCIMB 9279 / R1 / VKM B-1422): 76 reactions and 70 genes.
The model assigns no subsystems; reactions are grouped by the KEGG pathway of their KEGG reaction, so a group may be only a fragment of its pathway. Arrows are two-way because the pipeline did not curate directions.

1. ATP:UMP phosphotransferase, EC 2.7.4.14, 2.7.4.22, 2.7.4.25, 2.7.4.4
   UDP + ADP <=> ATP + UMP(2-)  (intracellular)
   Genes: DR_1511 or DR_2543 or MetaCyc_GH46_1541_MONOMER or MetaCyc_GH46_2596_MONOMER

2. UMP:diphosphate phospho-alpha-D-ribosyltransferase, EC 2.4.2.9
   uracil + 5-phosphoribosyl diphosphate <=> diphosphate(3-) + UMP(2-)  (intracellular)
   Genes: DR_1110 or DR_1563 or MetaCyc_GH46_1593_MONOMER or MetaCyc_GH46_1136_MONOMER

3. Orotidine-5'-phosphate:diphosphate phospho-alpha-D-ribosyl-transferase, EC 2.4.2.10
   orotate + 5-phosphoribosyl diphosphate <=> diphosphate(3-) + orotidine 5'-phosphate(3-)  (intracellular)
   Genes: DR_0447 or MetaCyc_GH46_458_MONOMER

4. orotidine-5'-phosphate carboxy-lyase (UMP-forming), EC 4.1.1.23
   H(+) + orotidine 5'-phosphate(3-) <=> CO(2) + UMP(2-)  (intracellular)
   Genes: DR_2200 or MetaCyc_GH46_2246_MONOMER

5. ATP:uridine 5'-phosphotransferase, EC 2.7.1.48
   H(+) + ADP + UMP(2-) <=> uridine + ATP  (intracellular)
   Genes: DR_0159 or MetaCyc_GH46_165_MONOMER

6. UTP:uridine 5'-phosphotransferase, EC 2.7.1.48
   2 H(+) + UDP + UMP(2-) <=> UTP (3-) + uridine  (intracellular)
   Genes: DR_0159

7. GTP:uridine 5'-phosphotransferase, EC 2.7.1.48
   H(+) + uridine + GTP <=> H(+) + GDP(2-) + UMP(2-)  (intracellular)
   Genes: DR_0159 or MetaCyc_GH46_165_MONOMER

8. GTP:cytidine 5'-phosphotransferase, EC 2.7.1.-, 2.7.1.48
   H(+) + cytidine + GTP <=> H(+) + GDP(2-) + CMP  (intracellular)
   Genes: DR_0159

9. ITP:uridine 5'-phosphotransferase, EC 2.7.1.48
   2 H(+) + UMP(2-) + IDP <=> uridine + ITP(3-)  (intracellular)
   Genes: DR_0159

10. ITP:cytidine 5'-phosphotransferase, EC 2.7.1.48
   2 H(+) + CMP + IDP <=> cytidine + ITP(3-)  (intracellular)
   Genes: DR_0159

11. ATP:cytidine 5'-phosphotransferase, EC 2.7.1.-, 2.7.1.48, 2.7.1.76
   H(+) + CMP + ADP <=> ATP + cytidine  (intracellular)
   Genes: DR_0159

12. UTP:cytidine 5'-phosphotransferase, EC 2.7.1.48
   2 H(+) + UDP + CMP <=> UTP (3-) + cytidine  (intracellular)
   Genes: DR_0159

13. dATP:cytidine 5'-phosphotransferase, EC 2.7.1.48
   H(+) + CMP + dADP <=> dATP + cytidine  (intracellular)
   Genes: DR_0159

14. dGTP:cytidine 5'-phosphotransferase, EC 2.7.1.48
   2 H(+) + CMP + dGDP <=> cytidine + dGTP(3-)  (intracellular)
   Genes: DR_0159

15. dTTP:cytidine 5'-phosphotransferase, EC 2.7.1.48
   2 H(+) + dTDP + CMP <=> cytidine + dTTP(3-)  (intracellular)
   Genes: DR_0159

16. dCTP:cytidine 5'-phosphotransferase, EC 2.7.1.48
   2 H(+) + CMP + dCDP <=> cytidine + dCTP(3-)  (intracellular)
   Genes: DR_0159

17. dUTP:cytidine 5'-phosphotransferase, EC 2.7.1.48
   2 H(+) + CMP + dUDP <=> cytidine + dUTP(3-)  (intracellular)
   Genes: DR_0159

18. Cytidine-5'-monophosphate phosphohydrolase, EC 3.1.3.1, 3.1.3.2, 3.1.3.5
   H2O + CMP <=> cytidine + phosphate  (intracellular)
   Genes: DR_0505 or DR_2397 or DR_A0018

19. Cytidine aminohydrolase, EC 3.5.4.5
   H(+) + H2O + cytidine <=> NH4(+) + uridine  (intracellular)
   Genes: DR_2177 or MetaCyc_GH46_2220_MONOMER

20. UTP:ammonia ligase (ADP-forming), EC 6.3.4.2
   2 H(+) + CTP(3-) + ADP + phosphate <=> UTP (3-) + NH4(+) + ATP  (intracellular)
   Genes: DR_1573

21. dCMP aminohydrolase, EC 3.5.4.12, 3.5.4.14
   H(+) + H2O + dCMP(2-) <=> NH4(+) + dUMP  (intracellular)
   Genes: DR_2631 or MetaCyc_GH46_622_MONOMER or MetaCyc_GH46_2686_MONOMER

22. ATP:dUMP phosphotransferase, EC 2.7.4.14, 2.7.4.22, 2.7.4.25, 2.7.4.4, 2.7.4.9, 2.7.4.-
   dUDP + ADP <=> dUMP + ATP  (intracellular)
   Genes: DR_0111

23. ATP:deoxyuridine 5'-phosphotransferase, EC 2.7.1.21, 2.7.1.76
   H(+) + dUMP + ADP <=> ATP + 2'-deoxyuridine  (intracellular)
   Genes: DR_1984 or MetaCyc_GH46_2018_MONOMER

24. Deoxycytidine aminohydrolase, EC 3.5.4.14, 3.5.4.5
   H(+) + H2O + 2'-deoxycytidine <=> NH4(+) + 2'-deoxyuridine  (intracellular)
   Genes: DR_2177

25. deoxyuridine:orthophosphate 2-deoxy-D-ribosyltransferase, EC 2.4.2.1, 2.4.2.2, 2.4.2.23, 2.4.2.4
   2'-deoxyuridine + phosphate <=> uracil + 2-deoxy-alpha-D-ribose 1-phosphate(2-)  (intracellular)
   Genes: DR_2166 or MetaCyc_GH46_454_MONOMER

26. thymidine:phosphate deoxy-alpha-D-ribosyltransferase, EC 2.4.2.2, 2.4.2.4
   thymidine + phosphate <=> thymine + 2-deoxy-alpha-D-ribose 1-phosphate(2-)  (intracellular)
   Genes: MetaCyc_GH46_454_MONOMER

27. uracil hydro-lyase (adding D-ribose 5-phosphate;pseudouridine-5'-phosphate-forming), EC 3.2.-.-, 4.2.1.70
   H2O + pseudouridine 5'-phosphate(2-) <=> uracil + D-ribose 5-phosphate  (intracellular)
   Genes: DR_2311

28. Cytosine aminohydrolase, EC 3.5.4.1
   H(+) + H2O + cytosine <=> NH4(+) + uracil  (intracellular)

29. dCTP aminohydrolase, EC 3.5.4.13, 3.5.4.14
   H(+) + H2O + dCTP(3-) <=> NH4(+) + dUTP(3-)  (intracellular)

30. dUTP:uridine 5'-phosphotransferase, EC 2.7.1.48
   2 H(+) + dUDP + UMP(2-) <=> uridine + dUTP(3-)  (intracellular)
   Genes: DR_0159

31. ATP:dUDP phosphotransferase, EC 2.7.4.6
   H(+) + ATP + dUDP <=> dUTP(3-) + ADP  (intracellular)
   Genes: DR_2499 or MetaCyc_GH46_2551_MONOMER

32. dUTP nucleotidohydrolase, EC 3.6.1.19, 3.6.1.23
   H2O + dUTP(3-) <=> H(+) + diphosphate(3-) + dUMP  (intracellular)
   Genes: DR_0179 or DR_1183

33. 5,10-Methylenetetrahydrofolate:dUMP C-methyltransferase, EC 2.1.1.45
   (6R)-5,10-methylenetetrahydrofolate + dUMP <=> dTMP + dihydrofolate(2-)  (intracellular)
   Genes: DR_2630 or MetaCyc_GH46_2685_MONOMER

34. ATP:dTMP phosphotransferase, EC 2.7.4.12, 2.7.4.9
   dTDP + ADP <=> dTMP + ATP  (intracellular)
   Genes: DR_0111 or MetaCyc_GH46_117_MONOMER

35. Thymidylate 5'-phosphohydrolase, EC 3.1.3.35, 3.1.3.5
   H2O + dTMP <=> thymidine + phosphate  (intracellular)
   Genes: DR_0505 or DR_2397 or DR_A0018

36. ATP:thymidine 5'-phosphotransferase, EC 2.7.1.21
   H(+) + dTMP + ADP <=> ATP + thymidine  (intracellular)
   Genes: DR_1984 or MetaCyc_GH46_2018_MONOMER

37. UTP:RNA uridylyltransferase, EC 2.7.7.48, 2.7.7.52, 2.7.7.6
   diphosphate(3-) + A 3'-phosphopolynucleotide <=> UTP (3-) + A 3'-phosphopolynucleotide  (intracellular)
   Genes: DR_0911 or DR_0912 or DR_2128 or DR_2494

38. polyribonucleotide:phosphate uridylyltransferase, EC 2.7.7.8
   UDP + A 3'-phosphopolynucleotide <=> A 3'-phosphopolynucleotide + phosphate  (intracellular)
   Genes: DR_2063

39. CTP:RNA cytidylyltransferase (DNA-directed), EC 2.7.7.48, 2.7.7.6
   A 3'-phosphopolynucleotide + CTP(3-) <=> diphosphate(3-) + A 3'-phosphopolynucleotide  (intracellular)
   Genes: DR_0911 or DR_0912 or DR_2128 or DR_2494

40. polyribonucleotide:phosphate cytidylyltransferase, EC 2.7.7.8
   CDP + A 3'-phosphopolynucleotide <=> A 3'-phosphopolynucleotide + phosphate  (intracellular)
   Genes: DR_2063

41. Deoxycytidine triphosphate:DNA deoxynucleotidyltransferase (DNA-directed), EC 2.7.7.7
   diphosphate(3-) + DNA <=> dCTP(3-) + DNA  (intracellular)
   Genes: DR_0001 or DR_0507 or DR_0856 or DR_1244 or DR_1707 or DR_2410

42. dCTP:uridine 5'-phosphotransferase, EC 2.7.1.48
   2 H(+) + dCDP + UMP(2-) <=> uridine + dCTP(3-)  (intracellular)
   Genes: DR_0159

43. ATP:dCDP phosphotransferase, EC 2.7.4.6
   H(+) + ATP + dCDP <=> dCTP(3-) + ADP  (intracellular)
   Genes: DR_2499 or MetaCyc_GH46_2551_MONOMER

44. dATP:uridine 5'-phosphotransferase, EC 2.7.1.48
   H(+) + dADP + UMP(2-) <=> dATP + uridine  (intracellular)
   Genes: DR_0159

45. dGTP:uridine 5'-phosphotransferase, EC 2.7.1.48
   2 H(+) + dGDP + UMP(2-) <=> uridine + dGTP(3-)  (intracellular)
   Genes: DR_0159

46. dTTP:uridine 5'-phosphotransferase, EC 2.7.1.48
   2 H(+) + dTDP + UMP(2-) <=> uridine + dTTP(3-)  (intracellular)
   Genes: DR_0159

47. deoxythymidine triphosphate:DNA deoxynucleotidyltransferase (DNA-directed), EC 2.7.7.7
   diphosphate(3-) + DNA <=> dTTP(3-) + DNA  (intracellular)
   Genes: DR_0001 or DR_0507 or DR_0856 or DR_1244 or DR_1707 or DR_2410

48. ATP:dTDP phosphotransferase, EC 2.7.4.6
   H(+) + dTDP + ATP <=> dTTP(3-) + ADP  (intracellular)
   Genes: DR_2499 or MetaCyc_GH46_2551_MONOMER

49. Uridine 5'-monophosphate phosphohydrolase, EC 3.1.3.1, 3.1.3.2, 3.1.3.25, 3.1.3.31, 3.1.3.5, 3.1.4.16
   H2O + UMP(2-) <=> uridine + phosphate  (intracellular)
   Genes: DR_0505 or DR_2397 or DR_A0018

50. Uridine:phosphate alpha-D-ribosyltransferase, EC 2.4.2.2, 2.4.2.3
   uridine + phosphate <=> uracil + alpha-D-ribose 1-phosphate(2-)  (intracellular)
   Genes: MetaCyc_GH46_454_MONOMER

51. Cytidine:orthophosphate alpha-D-ribosyltransferase, EC 2.4.2.2
   cytidine + phosphate <=> alpha-D-ribose 1-phosphate(2-) + cytosine  (intracellular)
   Genes: DR_0443

52. Cytidine ribohydrolase, EC 3.2.2.1, 3.2.2.3, 3.2.2.8
   H2O + cytidine <=> beta-D-ribose + cytosine  (intracellular)
   Genes: DR_0443

53. Uridine triphosphate pyrophosphohydrolase, EC 3.1.3.31, 3.1.4.1, 3.6.1.19, 3.6.1.23, 3.6.1.8, 3.6.1.9
   H(+) + diphosphate(3-) + UMP(2-) <=> UTP (3-) + H2O  (intracellular)
   Genes: DR_0179 or DR_1183

54. ATP:UDP phosphotransferase, EC 2.7.4.6
   H(+) + UDP + ATP <=> UTP (3-) + ADP  (intracellular)
   Genes: DR_2499 or MetaCyc_GH46_2551_MONOMER

55. UTP:L-glutamine amido-ligase (ADP-forming), EC 6.3.4.2
   2 H(+) + CTP(3-) + ADP + L-glutamate + phosphate <=> UTP (3-) + H2O + ATP + L-glutamine zwitterion  (intracellular)
   Genes: DR_1573 or MetaCyc_GH46_1603_MONOMER

56. hydrogen-carbonate:L-glutamine amido-ligase (ADP-forming, carbamate-phosphorylating), EC 6.3.5.5
   H2O + 2 ATP + L-glutamine zwitterion + bicarbonate <=> 2 H(+) + carbamoyl phosphate(2-) + 2 ADP + L-glutamate + phosphate  (intracellular)
   Genes: DR_0668 or DR_0684 or MetaCyc_GH46_689_MONOMER or MetaCyc_GH46_705_MONOMER

57. carbamoyl-phosphate:L-aspartate carbamoyltransferase, EC 2.1.3.2
   H(+) + N-carbamoyl-L-aspartate(2-) + phosphate <=> carbamoyl phosphate(2-) + L-aspartate(1-)  (intracellular)
   Genes: DR_1109 or MetaCyc_GH46_1135_MONOMER

58. UTP phosphohydrolase, EC 3.1.3.31, 3.1.3.8, 3.6.1.15, 3.6.1.28, 3.6.1.3, 3.6.1.39, 3.6.1.5, 3.6.1.6, 3.6.1.9, 3.6.3.44, 3.6.4.1, 3.6.4.12, 3.6.4.13, 3.6.4.2, 3.6.4.8, 3.6.4.9
   H(+) + H(+) + UDP + phosphate <=> UTP (3-) + H2O  (intracellular)

59. UDP phosphohydrolase, EC 3.1.3.31, 3.6.1.15, 3.6.1.22, 3.6.1.42, 3.6.1.5, 3.6.1.6, 3.6.1.9, 3.6.4.9
   UDP + H2O <=> H(+) + UMP(2-) + phosphate  (intracellular)

60. (S)-dihydroorotate:fumarate oxidoreductase, EC 1.3.98.1
   orotate + succinate(2-) <=> (S)-dihydroorotate + fumarate(2-)  (intracellular)
   Genes: DR_0501 or MetaCyc_GH46_514_MONOMER

61. (S)-dihydroorotate amidohydrolase, EC 3.5.2.3
   H2O + (S)-dihydroorotate <=> H(+) + N-carbamoyl-L-aspartate(2-)  (intracellular)
   Genes: DR_1106 or MetaCyc_GH46_1132_MONOMER

62. (S)-dihydroorotate:quinone oxidoreductase, EC 1.3.5.2
   orotate + a quinol <=> a quinone + (S)-dihydroorotate  (intracellular)
   Genes: DR_0501

63. (S)-dihydroorotate:NAD+ oxidoreductase, EC 1.3.1.14, 1.3.3.2, 1.3.99.11
   H(+) + NADH(2-) + orotate <=> (S)-dihydroorotate + NAD(+)  (intracellular)
   Genes: DR_0501 or MetaCyc_GH46_514_MONOMER

64. ATP:pseudouridine 5'-phosphotransferase, EC 2.7.1.83
   H(+) + pseudouridine 5'-phosphate(2-) + ADP <=> ATP + pseudouridine  (intracellular)
   Genes: DR_2312

65. 2',3'-Cyclic UMP 3'-nucleotidohydrolase, EC 3.1.4.16
   H2O + 2',3'-cyclic UMP <=> H(+) + 3'-UMP  (intracellular)
   Genes: DR_1736

66. 2',3'-Cyclic CMP 3'-nucleotidohydrolase, EC 3.1.4.16
   H2O + 2',3'-cyclic CMP <=> H(+) + 3'-CMP  (intracellular)
   Genes: DR_1736

67. 2'-Deoxyuridine 5'-diphosphate:oxidized-thioredoxin 2'-oxidoreductase, EC 1.17.4.1
   thioredoxin + UDP <=> thioredoxin disulfide + H2O + dUDP  (intracellular)
   Genes: DR_2374 or DR_B0108 or DR_B0109 or MetaCyc_GH46_3165_MONOMER or MetaCyc_GH46_3166_MONOMER or MetaCyc_GH46_3167_MONOMER

68. NADPH:oxidized-thioredoxin oxidoreductase, EC 1.6.4.5, 1.8.1.9
   H(+) + thioredoxin disulfide + NADPH <=> thioredoxin + NADP(+)  (intracellular)
   Genes: DR_1982 or DR_2623 or MetaCyc_GH46_2015_MONOMER

69. 2'-Deoxycytidine diphosphate:oxidized-thioredoxin 2'-oxidoreductase, EC 1.17.4.1
   thioredoxin + CDP <=> thioredoxin disulfide + H2O + dCDP  (intracellular)
   Genes: DR_2374 or DR_B0108 or DR_B0109 or MetaCyc_GH46_3165_MONOMER or MetaCyc_GH46_3166_MONOMER

70. ATP:dCMP phosphotransferase, EC 2.7.4.14, 2.7.4.25, 2.7.4.-
   dCDP + ADP <=> dCMP(2-) + ATP  (intracellular)
   Genes: DR_2543 or MetaCyc_GH46_2596_MONOMER

71. 2'-Deoxycytidine 5'-monophosphate phosphohydrolase, EC 3.1.3.-, 3.1.3.5
   H2O + dCMP(2-) <=> 2'-deoxycytidine + phosphate  (intracellular)
   Genes: DR_0505 or DR_2397 or DR_A0018

72. dCDP nucleotidohydrolase, EC 3.6.1.12, 3.6.1.15, 3.6.1.19, 3.6.1.6, 3.6.1.9
   H2O + dCDP <=> H(+) + dCMP(2-) + phosphate  (intracellular)
   Genes: DR_2543

73. ATP:CDP phosphotransferase, EC 2.7.4.3, 2.7.4.6
   H(+) + CDP + ATP <=> CTP(3-) + ADP  (intracellular)
   Genes: DR_2499 or MetaCyc_GH46_2551_MONOMER

74. CTP phosphohydrolase, EC 3.1.3.2, 3.1.3.8, 3.1.4.16, 3.1.4.37, 3.6.1.15, 3.6.1.28, 3.6.1.3, 3.6.1.5, 3.6.1.6, 3.6.1.9, 3.6.3.44, 3.6.4.1, 3.6.4.12, 3.6.4.13, 3.6.4.2, 3.6.4.8, 3.6.4.9
   H2O + CTP(3-) <=> H(+) + CDP + phosphate  (intracellular)

75. ATP:CMP phosphotransferase, EC 2.7.4.14, 2.7.4.25, 2.7.4.3
   CDP + ADP <=> ATP + CMP  (intracellular)
   Genes: DR_2543 or MetaCyc_GH46_2596_MONOMER

76. CDP phosphohydrolase, EC 3.1.3.2, 3.1.3.31, 3.1.4.16, 3.1.4.37, 3.6.1.15, 3.6.1.5, 3.6.1.6, 3.6.1.9, 3.6.4.9
   H2O + CDP <=> H(+) + CMP + phosphate  (intracellular)

Subsystem: Pyrimidine metabolism